Sulfur metabolism in Nitrosomonas eutropha (strain C91)
Subsystem of Path2Models BMID000000140974, a genome-scale metabolic model of Nitrosomonas eutropha (strain C91). It holds 12 reactions and 18 genes.
The model assigns no subsystems; reactions are grouped by the KEGG pathway of their KEGG reaction, so a group may be only a fragment of its pathway. Arrows are two-way because the pipeline did not curate directions.

- acetate + L-cysteine zwitterion ⇌ O-acetyl-L-serine zwitterion + hydrogen sulfide in the intracellular. O3-acetyl-L-serine:hydrogen-sulfide 2-amino-2-carboxyethyltransferase (EC 2.5.1.47, 2.5.1.49, 2.5.1.65, 4.2.99.8), encoded by Neut_2071 or MetaCyc_GHT6_2109_MONOMER.
- CoA + O-acetyl-L-serine zwitterion ⇌ acetyl-CoA(4-) + L-serine in the intracellular. acetyl-CoA:L-serine O-acetyltransferase (EC 2.3.1.30), encoded by Neut_0426 or MetaCyc_GHT6_438_MONOMER.
- O-succinyl-L-homoserinate(1-) + hydrogen sulfide ⇌ homocysteine zwitterion + succinate(2-) in the intracellular. O4-succinyl-L-homoserine:hydrogen sulfide S-(3-amino-3-carboxypropyl)transferase (EC 2.5.1.-, 2.5.1.48, 4.2.99.9), encoded by Neut_1159.
- 3 H2O + 3 NADP(+) + hydrogen sulfide ⇌ 3 H(+) + 3 NADPH + HSO(3)(-) in the intracellular. hydrogen-sulfide:NADP+ oxidoreductase (EC 1.8.1.2, 1.8.2.2), encoded by Neut_1184 or Neut_1185 or MetaCyc_GHT6_1207_MONOMER or MetaCyc_GHT6_1208_MONOMER.
- H(+) + thioredoxin disulfide + adenosine 3',5'-bisphosphate + HSO(3)(-) ⇌ thioredoxin + 3'-phosphoadenosine-5'-phosphosulfate in the intracellular. adenosine 3',5'-bisphosphate,sulfite:oxidized-thioredoxin oxidoreductase (3'-phosphoadenosine-5'-phosphosulfate -forming) (EC 1.8.4.8), encoded by Neut_1187 or MetaCyc_GHT6_1207_MONOMER or MetaCyc_GHT6_1208_MONOMER or MetaCyc_GHT6_1210_MONOMER.
- H(+) + 3'-phosphoadenosine-5'-phosphosulfate + ADP ⇌ adenosine 5'-phosphosulfate + ATP in the intracellular. ATP:adenylylsulfate 3'-phosphotransferase (EC 2.7.1.25), encoded by Neut_0164 or Neut_0165 or MetaCyc_GHT6_167_MONOMER.
- H(+) + ATP + sulfate ⇌ diphosphate(3-) + adenosine 5'-phosphosulfate in the intracellular. ATP:sulfate adenylyltransferase (EC 2.7.7.4), encoded by Neut_0164 or Neut_1188 or Neut_1189 or MetaCyc_GHT6_1211_MONOMER or MetaCyc_GHT6_1212_MONOMER.
- H2O + 3'-phosphoadenosine-5'-phosphosulfate ⇌ adenosine 5'-phosphosulfate + phosphate in the intracellular. 3'-Phospho-5'-adenylyl sulfate 3'-phosphohydrolase (EC 3.1.3.7), encoded by Neut_0165 or Neut_0164.
- H(+) + sulfate + ADP ⇌ adenosine 5'-phosphosulfate + phosphate in the intracellular. ADP:sulfate adenylyltransferase (EC 2.7.7.5), encoded by Neut_0164 or Neut_1188 or Neut_1189.
- H2O + adenosine 5'-phosphosulfate ⇌ 2 H(+) + AMP + sulfate in the intracellular. Adenylylsulfate sulfohydrolase (EC 3.6.2.1), encoded by Neut_0164 or Neut_1188 or Neut_1189.
- 8 H(+) + 3 reduced ferredoxin + HSO(3)(-) ⇌ 3 oxidized ferredoxin + 3 H2O + hydrogen sulfide in the intracellular. Hydrogen-sulfide:ferredoxin oxidoreductase (EC 1.8.7.1), encoded by Neut_1184 or Neut_1185 or MetaCyc_GHT6_1207_MONOMER or MetaCyc_GHT6_1208_MONOMER.
- 3 H2O + hydrogen sulfide + an oxidized electron acceptor ⇌ 6 H(+) + AH2 + HSO(3)(-) in the intracellular. hydrogen-sulfide:acceptor oxidoreductase (EC 1.8.99.1), encoded by Neut_1184 or Neut_1185 or MetaCyc_GHT6_1207_MONOMER or MetaCyc_GHT6_1208_MONOMER.

Genes: Neut_0164, Neut_1188, Neut_1189, MetaCyc_GHT6_1211_MONOMER, MetaCyc_GHT6_1212_MONOMER, Neut_0165, MetaCyc_GHT6_167_MONOMER, Neut_1159, Neut_2071, MetaCyc_GHT6_2109_MONOMER, Neut_0426, MetaCyc_GHT6_438_MONOMER, Neut_1187, MetaCyc_GHT6_1207_MONOMER, MetaCyc_GHT6_1208_MONOMER, MetaCyc_GHT6_1210_MONOMER, Neut_1184, Neut_1185